Metabolic pathways - Saccharobesus litoralis (part 7 of 8)
KEGG pathway cate01100
Organism: Saccharobesus litoralis (Prokaryotes > Bacteria > other Gammaproteobacteria > Saccharobesus)
The steps and any description are KEGG's general ones. This genome's genes are matched to them by orthology.

## Further reactions
CDP <=> CMP. ATP + CMP <=> ADP + CDP (R00512, EC 2.7.4.25). Catalysed by CMP/dCMP kinase: C2869_05620.
dCTP <=> dUTP. dCTP + H2O <=> dUTP + Ammonia (R02325, EC 3.5.4.13). Catalysed by dCTP deaminase: C2869_13080.
dUDP <=> dUMP. ATP + dUMP <=> ADP + dUDP (R02098, EC 2.7.4.9). Catalysed by dTMP kinase: C2869_05730.
dUTP <=> UTP. UTP + Formate <=> dUTP + CO2 + H2O (R11635, EC 1.1.98.6). Catalysed by ribonucleoside-triphosphate reductase (formate): nrdD.
CTP <=> dCTP. CTP + Formate <=> dCTP + CO2 + H2O (R11636, EC 1.1.98.6). Catalysed by ribonucleoside-triphosphate reductase (formate): nrdD.
Glutaconyl-1-CoA <=> Crotonoyl-CoA. Glutaconyl-1-CoA <=> Crotonoyl-CoA + CO2 (R03028, EC 1.3.8.6, 7.2.4.5). Catalysed by carboxybiotin decarboxylase: C2869_17150.
L-Serine <=> 5,10-Methylenetetrahydromethanopterin. L-Serine + 5,6,7,8-Tetrahydromethanopterin <=> 5,10-Methylenetetrahydromethanopterin + Glycine + H2O (R09099, EC 2.1.2.1). Catalysed by glycine hydroxymethyltransferase: glyA.
Chitin <=> N-Acetyl-D-glucosamine. Chitin + H2O <=> N-Acetyl-D-glucosamine + Chitin (R01206, EC 3.2.1.14). Catalysed by chitinase: C2869_07705.
N-Acetyl-D-glucosamine <=> N-Acetyl-alpha-D-glucosamine 1-phosphate. N-Acetyl-D-glucosamine + ATP <=> N-Acetyl-alpha-D-glucosamine 1-phosphate + ADP (R08968, EC 2.7.1.162, 2.7.1.-). Catalysed by N-acetylmuramate 1-kinase: C2869_10770.
Chitin <=> Chitobiose. Chitin + H2O <=> Chitobiose + Chitin (R02334, EC 3.2.1.14). Catalysed by chitinase: C2869_07705.
Chitobiose <=> N-Acetyl-D-glucosamine. Chitobiose + H2O <=> 2 N-Acetyl-D-glucosamine (R00022, EC 3.2.1.52). Catalysed by beta-N-acetylhexosaminidase: C2869_15100; hexosaminidase: C2869_17270.
Uroporphyrinogen I <=> Coproporphyrinogen I. Uroporphyrinogen I <=> Coproporphyrinogen I + 4 CO2 (R04972, EC 4.1.1.37). Catalysed by uroporphyrinogen decarboxylase: C2869_12045.
Heme <=> Heme O. Heme + H2O + trans,trans-Farnesyl diphosphate <=> Heme O + Diphosphate (R07411, EC 2.5.1.141). Catalysed by heme o synthase: C2869_09740.
Heme O <=> Heme A. Heme O + H2O + 2 Acceptor <=> Heme A + 2 Reduced acceptor (R07412, EC 1.17.99.9). Catalysed by heme a synthase: C2869_09735.
Hydroxyproline <=> L-1-Pyrroline-3-hydroxy-5-carboxylate. Hydroxyproline + NAD+ <=> L-1-Pyrroline-3-hydroxy-5-carboxylate + NADH + H+ (R03291, EC 1.5.1.2). Catalysed by pyrroline-5-carboxylate reductase: C2869_14020.
Hydroxyproline <=> L-1-Pyrroline-3-hydroxy-5-carboxylate. Hydroxyproline + NADP+ <=> L-1-Pyrroline-3-hydroxy-5-carboxylate + NADPH + H+ (R03293, EC 1.5.1.2). Catalysed by pyrroline-5-carboxylate reductase: C2869_14020.
alpha-D-Ribose 1-phosphate <=> D-Ribose 5-phosphate (R01057, EC 5.4.2.2). Catalysed by phosphoglucomutase: C2869_14450.
UMP <=> UTP. UTP + H2O <=> UMP + Diphosphate (R00662, EC 3.6.1.9, 3.6.1.-). Catalysed by nucleoside triphosphate diphosphatase: C2869_14545; nucleoside triphosphate pyrophosphatase: C2869_21435; UTP pyrophosphatase: C2869_18900.
UMP <=> Uridine. UMP + H2O <=> Uridine + Orthophosphate (R00963, EC 3.1.3.5). Catalysed by 5'/3'-nucleotidase: C2869_14585.
UMP <=> Uracil. UMP + H2O <=> Uracil + D-Ribose 5-phosphate (R12955, EC 3.2.2.10). Catalysed by pyrimidine/purine-5'-nucleotide nucleosidase: C2869_01735.
Riboflavin <=> FMN. FMN + H2O <=> Riboflavin + Orthophosphate (R00548, EC 3.1.3.102). Catalysed by FMN hydrolase / 5-amino-6-(5-phospho-D-ribitylamino)uracil phosphatase: C2869_07970.
Thiamin diphosphate <=> Thiamin monophosphate. Thiamin diphosphate + H2O <=> Thiamin monophosphate + Orthophosphate (R00615, EC 3.6.1.-). Catalysed by ribosome biogenesis GTPase / thiamine phosphate phosphatase: C2869_20380.
Thiamin diphosphate <=> Thiamin triphosphate. Thiamin diphosphate + ADP <=> Thiamin triphosphate + AMP (R11319, EC 2.7.4.3). Catalysed by adenylate kinase: C2869_17395.
Inositol 1-phosphate <=> myo-Inositol. Inositol 1-phosphate + H2O <=> myo-Inositol + Orthophosphate (R01185, EC 3.1.3.25). Catalysed by myo-inositol-1(or 4)-monophosphatase: C2869_13960.
D-Tagaturonate <=> D-Fructuronate (R11624, EC 5.1.2.7). Catalysed by tagaturonate epimerase: C2869_22195.
Menaquinone <=> Menaquinol. Menaquinone + H+ + NADH <=> Menaquinol + NAD+ (R02964, EC 1.6.5.2). Catalysed by NAD(P)H dehydrogenase (quinone): C2869_01465.
2-Polyprenyl-6-methoxyphenol <=> 2-Polyprenyl-6-methoxy-1,4-benzoquinone. 2-Polyprenyl-6-methoxyphenol + Oxygen <=> 2-Polyprenyl-6-methoxy-1,4-benzoquinone + H2O (R08773, EC 1.14.13.-). Catalysed by 2-octaprenyl-6-methoxyphenol hydroxylase: C2869_19125.
2-Polyprenyl-6-methoxy-1,4-benzoquinone <=> 2-Polyprenyl-3-methyl-6-methoxy-1,4-benzoquinone. 2-Polyprenyl-6-methoxy-1,4-benzoquinone + S-Adenosyl-L-methionine <=> 2-Polyprenyl-3-methyl-6-methoxy-1,4-benzoquinone + S-Adenosyl-L-homocysteine (R08774). Catalysed by demethylmenaquinone methyltransferase / 2-methoxy-6-polyprenyl-1,4-benzoquinol methylase: C2869_10450.
2-Polyprenyl-3-methyl-6-methoxy-1,4-benzoquinone <=> 2-Polyprenyl-3-methyl-5-hydroxy-6-methoxy-1,4-benzoquinone. 2-Polyprenyl-3-methyl-6-methoxy-1,4-benzoquinone + Reduced acceptor + Oxygen <=> 2-Polyprenyl-3-methyl-5-hydroxy-6-methoxy-1,4-benzoquinone + Acceptor + H2O (R08775, EC 1.14.13.-). Catalysed by 3-demethoxyubiquinol 3-hydroxylase: C2869_18590; 3-demethoxyubiquinol 3-hydroxylase: C2869_02510.
Links Ubiquinol and Ubiquinone. 2 Ubiquinol + Oxygen + 4 H+ <=> 2 Ubiquinone + 2 H2O + 4 H+ (R11325, EC 7.1.1.7). Catalysed by cytochrome bd ubiquinol oxidase subunit I: C2869_09220; cytochrome bd ubiquinol oxidase subunit II: cydB (C2869_09225).
Carboxynorspermidine <=> Norspermidine. Carboxynorspermidine <=> Norspermidine + CO2 (R09082, EC 4.1.1.96). Catalysed by carboxynorspermidine decarboxylase: nspC (C2869_06640).
meso-2,6-Diaminoheptanedioate <=> UDP-N-acetylmuramoyl-L-alanyl-gamma-D-glutamyl-meso-2,6-diaminopimelate. ATP + UDP-N-acetylmuramoyl-L-alanyl-D-glutamate + meso-2,6-Diaminoheptanedioate <=> ADP + Orthophosphate + UDP-N-acetylmuramoyl-L-alanyl-gamma-D-glutamyl-meso-2,6-diaminopimelate (R02788, EC 6.3.2.13). Catalysed by UDP-N-acetylmuramoyl-L-alanyl-D-glutamate--2,6-diaminopimelate ligase: C2869_21130.
UDP-N-acetylmuramoyl-L-alanyl-gamma-D-glutamyl-meso-2,6-diaminopimelate <=> UDP-N-acetylmuramoyl-L-alanyl-D-glutamyl-6-carboxy-L-lysyl-D-alanyl-D-alanine. ATP + UDP-N-acetylmuramoyl-L-alanyl-gamma-D-glutamyl-meso-2,6-diaminopimelate + D-Alanyl-D-alanine <=> ADP + Orthophosphate + UDP-N-acetylmuramoyl-L-alanyl-D-glutamyl-6-carboxy-L-lysyl-D-alanyl-D-alanine (R04617, EC 6.3.2.10). Catalysed by UDP-N-acetylmuramoyl-tripeptide--D-alanyl-D-alanine ligase: murF (C2869_21125).
UDP-N-acetylmuramoyl-L-alanyl-D-glutamyl-6-carboxy-L-lysyl-D-alanyl-D-alanine <=> Undecaprenyl-diphospho-N-acetylmuramoyl-L-alanyl-D-glutamyl-meso-2,6-diaminopimeloyl-D-alanyl-D-alanine. UDP-N-acetylmuramoyl-L-alanyl-D-glutamyl-6-carboxy-L-lysyl-D-alanyl-D-alanine + di-trans,poly-cis-Undecaprenyl phosphate <=> UMP + Undecaprenyl-diphospho-N-acetylmuramoyl-L-alanyl-D-glutamyl-meso-2,6-diaminopimeloyl-D-alanyl-D-alanine (R05630, EC 2.7.8.13). Catalysed by phospho-N-acetylmuramoyl-pentapeptide-transferase: C2869_21120.
Undecaprenyl-diphospho-N-acetylmuramoyl-L-alanyl-D-glutamyl-meso-2,6-diaminopimeloyl-D-alanyl-D-alanine <=> Undecaprenyl-diphospho-N-acetylmuramoyl-(N-acetylglucosamine)-L-alanyl-D-glutamyl-meso-2,6-diaminopimeloyl-D-alanyl-D-alanine. Undecaprenyl-diphospho-N-acetylmuramoyl-L-alanyl-D-glutamyl-meso-2,6-diaminopimeloyl-D-alanyl-D-alanine + UDP-N-acetyl-alpha-D-glucosamine <=> Undecaprenyl-diphospho-N-acetylmuramoyl-(N-acetylglucosamine)-L-alanyl-D-glutamyl-meso-2,6-diaminopimeloyl-D-alanyl-D-alanine + UDP (R05032, EC 2.4.1.227). Catalysed by UDP-N-acetylglucosamine--N-acetylmuramyl-(pentapeptide) pyrophosphoryl-undecaprenol N-acetylglucosamine transferase: murG (C2869_21105).
UDP-glucose <=> D-Glucose 1-phosphate. UDP-glucose + H2O <=> UMP + D-Glucose 1-phosphate (R00287, EC 3.6.1.9). Catalysed by nucleoside triphosphate diphosphatase: C2869_14545.
Sucrose <=> D-Glucose + D-Fructose. Sucrose + H2O <=> D-Fructose + D-Glucose (R00801, EC 3.2.1.20). Catalysed by alpha-glucosidase: C2869_01395, C2869_03420, C2869_15950, C2869_21725, C2869_21910.
Sucrose <=> D-Glucose 1-phosphate. Sucrose + Orthophosphate <=> D-Fructose + D-Glucose 1-phosphate (R00803, EC 2.4.1.7). Catalysed by sucrose phosphorylase: C2869_22375.
Cellobiose <=> D-Glucose. Cellobiose + H2O <=> 2 D-Glucose (R00306, EC 3.2.1.21). Catalysed by beta-glucosidase: C2869_16475.
Cellodextrin <=> Cellobiose. Cellodextrin + (n-2) H2O <=> (n-2) D-Glucose + Cellobiose (R02887, EC 3.2.1.21). Catalysed by beta-glucosidase: C2869_16475.
beta-D-Glucoside <=> D-Glucose. beta-D-Glucoside + H2O <=> D-Glucose + ROH (R03527, EC 3.2.1.21). Catalysed by beta-glucosidase: C2869_16475.
L-Arabinose <=> L-Ribulose (R01761, EC 5.3.1.4). Catalysed by L-arabinose isomerase: C2869_06950, C2869_07535, C2869_21730.
O-Succinyl-L-homoserine <=> 2-Oxobutanoate. O-Succinyl-L-homoserine + H2O <=> 2-Oxobutanoate + Succinate + Ammonia (R00999, EC 2.5.1.48). Catalysed by cystathionine gamma-synthase: metB.
O-Succinyl-L-homoserine <=> L-Homocysteine. O-Succinyl-L-homoserine + Hydrogen sulfide <=> L-Homocysteine + Succinate (R01288, EC 2.5.1.48). Catalysed by cystathionine gamma-synthase: metB.
Indolepyruvate <=> Indole-3-acetaldehyde. Indolepyruvate <=> Indole-3-acetaldehyde + CO2 (R01974, EC 4.1.1.74). Catalysed by indolepyruvate decarboxylase: C2869_18270.
Nicotinate D-ribonucleotide <=> Deamino-NAD+. Deamino-NAD+ + H2O <=> AMP + Nicotinate D-ribonucleotide (R03004, EC 3.6.1.22, 3.6.1.9). Catalysed by NAD+ diphosphatase: C2869_12040; nucleoside triphosphate diphosphatase: C2869_14545.
Nicotinate D-ribonucleotide <=> Nicotinate D-ribonucleoside. Nicotinate D-ribonucleotide + H2O <=> Nicotinate D-ribonucleoside + Orthophosphate (R03346, EC 3.1.3.5). Catalysed by 5'/3'-nucleotidase: C2869_14585.
NAD+ <=> NADP+. ATP + NAD+ <=> ADP + NADP+ (R00104, EC 2.7.1.23). Catalysed by NAD+ kinase: C2869_18040.
NAD+ <=> NADP+. NADPH + NAD+ <=> NADP+ + NADH (R00112, EC 1.6.1.1). Catalysed by NAD(P) transhydrogenase: C2869_12055.
NAD+ <=> Nicotinamide. NAD+ + Histone N6-acetyl-L-lysine + H2O <=> Nicotinamide + Histone-L-lysine + O-Acetyl-ADP-ribose + H+ (R10633, EC 2.3.1.286). Catalysed by NAD-dependent protein deacetylase/lipoamidase: C2869_17990.
NAD+ <=> Nicotinamide. NAD+ + Protein N6-acetyl-L-lysine + H2O <=> Nicotinamide + Protein lysine + O-Acetyl-ADP-ribose + H+ (R10634, EC 2.3.1.286). Catalysed by NAD-dependent protein deacetylase/lipoamidase: C2869_17990.
NAD+ <=> NADP+. NADPH + NAD+ + H+ <=> NADP+ + NADH + H+ (R13176, EC 7.1.1.1). Catalysed by proton-translocating NAD(P)+ transhydrogenase subunit alpha: C2869_03875, C2869_03880; proton-translocating NAD(P)+ transhydrogenase subunit beta: C2869_03870.
dGDP <=> dGTP. dGTP + Pyruvate <=> dGDP + Phosphoenolpyruvate (R01858, EC 2.7.1.40). Catalysed by pyruvate kinase: pyk.
dGDP <=> dGMP. ATP + dGMP <=> ADP + dGDP (R02090, EC 2.7.4.8). Catalysed by guanylate kinase: C2869_10395.
dCDP <=> dCMP. ATP + dCMP <=> ADP + dCDP (R01665, EC 2.7.4.25). Catalysed by CMP/dCMP kinase: C2869_05620.
(Alginate)n <=> Oligouronide with 4-deoxy-alpha-L-erythro-hex-4-enopyranuronosyl group (R03706, EC 4.2.2.3). Catalysed by poly(beta-D-mannuronate) lyase: C2869_02780, C2869_07275.
1,4-beta-D-Mannan <=> D-Mannose. 1,4-beta-D-Mannan + (n-1) H2O <=> n D-Mannose (R01332, EC 3.2.1.78). Catalysed by mannan endo-1,4-beta-mannosidase: C2869_05795, C2869_05895.
L-Alanine <=> Pyruvate. L-Alanine + NAD+ + H2O <=> Pyruvate + Ammonia + NADH + H+ (R00396, EC 1.4.1.1). Catalysed by alanine dehydrogenase: ald (C2869_02910).
L-Alanine <=> D-Alanine (R00401, EC 5.1.1.1). Catalysed by alanine racemase: alr (C2869_12620).
Indole <=> L-Tryptophan. L-Serine + Indole <=> L-Tryptophan + H2O (R00674, EC 4.2.1.20). Catalysed by tryptophan synthase alpha chain: C2869_15285; tryptophan synthase beta chain: trpB.
Pyridoxal phosphate <=> Pyridoxamine phosphate. Pyridoxamine phosphate + H2O + Oxygen <=> Pyridoxal phosphate + Ammonia + Hydrogen peroxide (R00277, EC 1.4.3.5). Catalysed by pyridoxamine 5'-phosphate oxidase: pdxH.
D-Gluconic acid <=> D-Glucono-1,5-lactone. D-Glucono-1,5-lactone + H2O <=> D-Gluconic acid (R01519, EC 3.1.1.17). Catalysed by gluconolactonase: C2869_07260.
D-Glucono-1,5-lactone <=> D-Glucose. D-Glucose + Ubiquinone <=> D-Glucono-1,5-lactone + Ubiquinol (R06620, EC 1.1.5.2). Catalysed by quinoprotein glucose dehydrogenase: C2869_04720.
D-Gluconic acid <=> 6-Phospho-D-gluconate. ATP + D-Gluconic acid <=> ADP + 6-Phospho-D-gluconate (R01737, EC 2.7.1.12). Catalysed by gluconokinase: C2869_06430.
2-Dehydro-3-deoxy-D-gluconate <=> (4S)-4,6-Dihydroxy-2,5-dioxohexanoate. 2-Dehydro-3-deoxy-D-gluconate + NAD+ <=> (4S)-4,6-Dihydroxy-2,5-dioxohexanoate + NADH + H+ (R01542, EC 1.1.1.127). Catalysed by 2-dehydro-3-deoxy-D-gluconate 5-dehydrogenase: C2869_00865, kduD (C2869_03890), kduD (C2869_06405), kduD (C2869_22145).
O-Phospho-L-serine <=> L-Cysteine. O-Phospho-L-serine + Hydrogen sulfide <=> L-Cysteine + Orthophosphate (R07274, EC 2.5.1.47). Catalysed by cysteine synthase: cysK.
Thymine <=> Thymidine. Thymidine + Orthophosphate <=> Thymine + 2-Deoxy-D-ribose 1-phosphate (R01570, EC 2.4.2.2). Catalysed by purine/pyrimidine-nucleoside phosphorylase: C2869_15495.
dTTP <=> dTMP. dTTP + H2O <=> dTMP + Diphosphate (R11323, EC 3.6.1.9, 3.6.1.-). Catalysed by nucleoside triphosphate diphosphatase: C2869_14545; nucleoside triphosphate pyrophosphatase: C2869_21435.
dTMP <=> Thymine. dTMP + H2O <=> Thymine + 2-Deoxy-D-ribose 1-phosphate (R12956, EC 3.2.2.10). Catalysed by pyrimidine/purine-5'-nucleotide nucleosidase: C2869_01735.
Thymidine <=> dTMP. dTMP + H2O <=> Thymidine + Orthophosphate (R01569, EC 3.1.3.5, 3.1.3.89). Catalysed by 5'/3'-nucleotidase: C2869_14585; 5'-deoxynucleotidase: C2869_02810.
7,8-Diaminononanoate <=> 8-Amino-7-(carboxyamino)nonanoate. 7,8-Diaminononanoate + CO2 <=> 8-Amino-7-(carboxyamino)nonanoate (R12933, EC 6.3.3.3). Catalysed by dethiobiotin synthetase: bioD.
3-Hydroxypimeloyl-CoA <=> 3-Oxopimeloyl-CoA. 3-Hydroxypimeloyl-CoA + NAD+ <=> 3-Oxopimeloyl-CoA + NADH + H+ (R05305, EC 1.1.1.35). Catalysed by 3-hydroxyacyl-CoA dehydrogenase / enoyl-CoA hydratase / 3-hydroxybutyryl-CoA epimerase: C2869_12235; 3-hydroxyacyl-CoA dehydrogenase / enoyl-CoA hydratase / 3-hydroxybutyryl-CoA epimerase / enoyl-CoA isomerase: C2869_08780.
3-Oxopimeloyl-CoA <=> Glutaryl-CoA. 3-Oxopimeloyl-CoA + CoA <=> Glutaryl-CoA + Acetyl-CoA (R05586, EC 2.3.1.16). Catalysed by acetyl-CoA acyltransferase: C2869_08785, fadI.
Biotin <=> Biotinyl-5'-AMP. ATP + Biotin <=> Diphosphate + Biotinyl-5'-AMP (R01074, EC 6.3.4.15). Catalysed by BirA family transcriptional regulator, biotin operon repressor / biotin---[acetyl-CoA-carboxylase] ligase: C2869_09835.
Biotinyl-5'-AMP <=> Holo-[carboxylase]. Biotinyl-5'-AMP + Apo-[carboxylase] <=> AMP + Holo-[carboxylase] (R05145, EC 6.3.4.15). Catalysed by BirA family transcriptional regulator, biotin operon repressor / biotin---[acetyl-CoA-carboxylase] ligase: C2869_09835.
Urea <=> HCO3-. Urea + 2 H2O <=> HCO3- + 2 Ammonia (R13420, EC 3.5.1.5). Catalysed by urease subunit alpha: ureC (C2869_20765); urease subunit beta: C2869_20760; urease subunit gamma: C2869_20755.
HCO3- <=> CO2. HCO3- + H+ <=> CO2 + H2O (R10092, EC 4.2.1.1). Catalysed by carbonic anhydrase: C2869_20345.
Starch <=> Dextrin. Starch <=> Dextrin + Maltose (R02112, EC 3.2.1.1). Catalysed by alpha-amylase: C2869_00110, C2869_03160, C2869_05425.
Maltodextrin <=> Maltose. Maltodextrin + H2O <=> Maltose (R11262, EC 3.2.1.1). Catalysed by alpha-amylase: C2869_00110, C2869_03160, C2869_05425.
Maltose <=> D-Glucose. Maltose + H2O <=> 2 D-Glucose (R00028, EC 3.2.1.20). Catalysed by alpha-glucosidase: C2869_01395, C2869_03420, C2869_15950, C2869_21725, C2869_21910.
Maltose <=> D-Glucose. Amylose + n D-Glucose <=> n Maltose (R05196, EC 2.4.1.25). Catalysed by 4-alpha-glucanotransferase: C2869_15155.
7,8-Dihydrobiopterin <=> Biopterin. 7,8-Dihydrobiopterin + NADP+ <=> Biopterin + NADPH + H+ (R12644, EC 1.5.1.33). Catalysed by pteridine reductase: C2869_13215.
Tetrahydrobiopterin <=> Biopterin. Tetrahydrobiopterin + 2 NADP+ <=> Biopterin + 2 NADPH + 2 H+ (R01812, EC 1.5.1.33). Catalysed by pteridine reductase: C2869_13215.
Tetrahydrobiopterin <=> 4a-Hydroxytetrahydrobiopterin. L-Phenylalanine + Tetrahydrobiopterin + Oxygen <=> L-Tyrosine + 4a-Hydroxytetrahydrobiopterin (R07211, EC 1.14.16.1). Catalysed by phenylalanine-4-hydroxylase: C2869_12425.
4a-Hydroxytetrahydrobiopterin <=> Dihydrobiopterin. 4a-Hydroxytetrahydrobiopterin <=> Dihydrobiopterin + H2O (R04734, EC 4.2.1.96). Catalysed by 4a-hydroxytetrahydrobiopterin dehydratase: C2869_12430.
Tetrahydrobiopterin <=> 7,8-Dihydrobiopterin. Tetrahydrobiopterin + NADP+ <=> 7,8-Dihydrobiopterin + NADPH + H+ (R11765, EC 1.5.1.3, 1.5.1.33). Catalysed by dihydrofolate reductase: C2869_20885; pteridine reductase: C2869_13215.
Naringenin 7-O-beta-D-glucoside <=> Naringin. Naringin + H2O <=> Naringenin 7-O-beta-D-glucoside + beta-L-Rhamnose (R13064, EC 3.2.1.40). Catalysed by alpha-L-rhamnosidase: C2869_02990, C2869_03005, C2869_03510, C2869_07000, C2869_07035.
Naringenin <=> Naringenin 7-O-beta-D-glucoside. Naringenin 7-O-beta-D-glucoside + H2O <=> Naringenin + beta-D-Glucose (R13081, EC 3.2.1.21). Catalysed by beta-glucosidase: C2869_16475.
(S)-4-Hydroxymandelonitrile <=> Dhurrin. Dhurrin + H2O <=> (S)-4-Hydroxymandelonitrile + beta-D-Glucose (R10035, EC 3.2.1.21). Catalysed by beta-glucosidase: C2869_16475.
Galactosylceramide <=> Sulfatide. Sulfatide + H2O <=> Galactosylceramide + Sulfate (R04856, EC 3.1.6.8). Catalysed by arylsulfatase A: C2869_03100, C2869_13605.
Reduced FMN <=> Dimethylbenzimidazole. Reduced FMN + Oxygen <=> Dimethylbenzimidazole + D-Erythrose 4-phosphate + H2O (R09083, EC 1.13.11.79). Catalysed by 5,6-dimethylbenzimidazole synthase: bluB (C2869_01490).
Reduced FMN <=> Prenylated FMNH2. Dimethylallyl phosphate + Reduced FMN <=> Prenylated FMNH2 + Orthophosphate (R11225, EC 2.5.1.129). Catalysed by flavin prenyltransferase: C2869_01900.
L-Ribulose 5-phosphate <=> L-Ribulose. ATP + L-Ribulose <=> ADP + L-Ribulose 5-phosphate (R02439, EC 2.7.1.16). Catalysed by L-ribulokinase: C2869_07525, C2869_21740.
S-(Hydroxymethyl)glutathione <=> S-Formylglutathione. S-(Hydroxymethyl)glutathione + NAD+ <=> S-Formylglutathione + NADH + H+ (R06983, EC 1.1.1.284). Catalysed by S-(hydroxymethyl)glutathione dehydrogenase / alcohol dehydrogenase: C2869_08770.
S-Formylglutathione <=> Formate. S-Formylglutathione + H2O <=> Formate + Glutathione (R00527, EC 3.1.2.12). Catalysed by S-formylglutathione hydrolase: fghA (C2869_08775).
D-Galactaro-1,4-lactone <=> 5-Dehydro-4-deoxy-D-glucarate (R10847, EC 5.5.1.27). Catalysed by D-galactarolactone cycloisomerase: C2869_00665.
Molybdoenzyme molybdenum cofactor <=> Guanylyl molybdenum cofactor. Molybdoenzyme molybdenum cofactor + GTP <=> Guanylyl molybdenum cofactor + Diphosphate (R11581, EC 2.7.7.77). Catalysed by molybdenum cofactor guanylyltransferase: C2869_18825.
Molybdoenzyme molybdenum cofactor <=> Cytidylyl molybdenum cofactor. Molybdoenzyme molybdenum cofactor + CTP <=> Cytidylyl molybdenum cofactor + Diphosphate (R11582, EC 2.7.7.76). Catalysed by molybdenum cofactor cytidylyltransferase: C2869_01145.
5-Oxoproline <=> L-Glutamate. ATP + 5-Oxoproline + 2 H2O <=> ADP + Orthophosphate + L-Glutamate (R00251, EC 3.5.2.9). Catalysed by 5-oxoprolinase (ATP-hydrolysing) subunit A: C2869_07155.
Propanoate <=> Propanoyl-CoA. ATP + Propanoate + CoA <=> AMP + Diphosphate + Propanoyl-CoA (R00925, EC 6.2.1.1). Catalysed by acetyl-CoA synthetase: acs.
Propanoate <=> Propanoyl phosphate. ATP + Propanoate <=> ADP + Propanoyl phosphate (R01353, EC 2.7.2.1). Catalysed by acetate kinase: C2869_18200.
D-Tagatose 6-phosphate <=> D-Tagatose 1,6-bisphosphate. D-Tagatose 6-phosphate + ATP <=> D-Tagatose 1,6-bisphosphate + ADP (R03236, EC 2.7.1.11). Catalysed by 6-phosphofructokinase 1: C2869_13270.
D-Tagatose 6-phosphate <=> D-Tagatose 1,6-bisphosphate. CTP + D-Tagatose 6-phosphate <=> CDP + D-Tagatose 1,6-bisphosphate (R03237, EC 2.7.1.11). Catalysed by 6-phosphofructokinase 1: C2869_13270.
D-Tagatose 6-phosphate <=> D-Tagatose 1,6-bisphosphate. UTP + D-Tagatose 6-phosphate <=> UDP + D-Tagatose 1,6-bisphosphate (R03238, EC 2.7.1.11). Catalysed by 6-phosphofructokinase 1: C2869_13270.
D-Tagatose 6-phosphate <=> D-Tagatose 1,6-bisphosphate. ITP + D-Tagatose 6-phosphate <=> IDP + D-Tagatose 1,6-bisphosphate (R03239, EC 2.7.1.11). Catalysed by 6-phosphofructokinase 1: C2869_13270.
myo-Inositol 4-phosphate <=> myo-Inositol. myo-Inositol 4-phosphate + H2O <=> myo-Inositol + Orthophosphate (R01186, EC 3.1.3.25). Catalysed by myo-inositol-1(or 4)-monophosphatase: C2869_13960.
N-Carbamoylputrescine <=> Putrescine. N-Carbamoylputrescine + H2O <=> Putrescine + CO2 + Ammonia (R01152, EC 3.5.1.53). Catalysed by N-carbamoylputrescine amidase: C2869_13765.
Carboxyspermidine <=> Spermidine. Carboxyspermidine <=> Spermidine + CO2 (R09081, EC 4.1.1.96). Catalysed by carboxynorspermidine decarboxylase: nspC.
Agmatine <=> N1-[(S)-3-amino-3-carboxypropyl]agmatine. N1-[(S)-3-amino-3-carboxypropyl]agmatine + NADP+ + H2O <=> Agmatine + L-Aspartate 4-semialdehyde + NADPH + H+ (R13291, EC 1.5.1.55). Catalysed by carboxyaminopropylagmatine dehydrogenase: C2869_06635, C2869_13100.
N1-[(S)-3-amino-3-carboxypropyl]agmatine <=> N1-(3-Aminopropyl)agmatine. N1-[(S)-3-amino-3-carboxypropyl]agmatine <=> N1-(3-Aminopropyl)agmatine + CO2 (R13284, EC 4.1.1.127). Catalysed by carboxyaminopropylagmatine decarboxylase: nspC.
3,4-Dihydroxymandelaldehyde <=> 3,4-Dihydroxyphenylethyleneglycol. 3,4-Dihydroxyphenylethyleneglycol + NAD+ <=> 3,4-Dihydroxymandelaldehyde + NADH + H+ (R04880, EC 1.1.1.1). Catalysed by S-(hydroxymethyl)glutathione dehydrogenase / alcohol dehydrogenase: C2869_08770.
L-Glutamate 5-semialdehyde <=> L-Glutamate. L-Glutamate 5-semialdehyde + NAD+ + H2O <=> L-Glutamate + NADH + H+ (R00245, EC 1.2.1.88). Catalysed by RHH-type transcriptional regulator, proline utilization regulon repressor / proline dehydrogenase / delta 1-pyrroline-5-carboxylate dehydrogenase: C2869_04475.
3'-Phosphoadenylyl sulfate <=> Adenylyl sulfate. 3'-Phosphoadenylyl sulfate + H2O <=> Adenylyl sulfate + Orthophosphate (R00508, EC 3.1.3.7). Catalysed by 3'(2'), 5'-bisphosphate nucleotidase: cysQ (C2869_20695).
D-Galactose <=> D-Tagatose (R13545, EC 5.3.1.4). Catalysed by L-arabinose isomerase: C2869_06950, C2869_07535, C2869_21730.
UDP-L-arabinose <=> UDP-L-arabinofuranose (R09009, EC 5.4.99.9). Catalysed by UDP-galactopyranose mutase: glf.
Lactose <=> alpha-D-Glucose + D-Galactose. Lactose + H2O <=> alpha-D-Glucose + D-Galactose (R01678, EC 3.2.1.23). Catalysed by beta-galactosidase: C2869_00510, C2869_01960, C2869_02100, C2869_03070, C2869_03350, C2869_12985, C2869_13615, C2869_14300, C2869_14650, C2869_18250, C2869_21855, C2869_21940.
Raffinose <=> Sucrose. Raffinose + H2O <=> D-Galactose + Sucrose (R01103, EC 3.2.1.22). Catalysed by alpha-galactosidase: C2869_03415, C2869_05770, C2869_07570, C2869_07730.
Melibiose <=> D-Glucose. Melibiose + H2O <=> D-Galactose + D-Glucose (R01101, EC 3.2.1.22). Catalysed by alpha-galactosidase: C2869_03415, C2869_05770, C2869_07570, C2869_07730.
D-Gal alpha 1->6D-Gal alpha 1->6D-Glucose <=> D-Galactose. D-Gal alpha 1->6D-Gal alpha 1->6D-Glucose + H2O <=> D-Galactose + Melibiose (R05549, EC 3.2.1.22). Catalysed by alpha-galactosidase: C2869_03415, C2869_05770, C2869_07570, C2869_07730.
Raffinose <=> Stachyose. Stachyose + H2O <=> Raffinose + D-Galactose (R03634, EC 3.2.1.22). Catalysed by alpha-galactosidase: C2869_03415, C2869_05770, C2869_07570, C2869_07730.
sn-Glycerol 3-phosphate <=> Glycerone phosphate. sn-Glycerol 3-phosphate + NAD+ <=> Glycerone phosphate + NADH + H+ (R00842, EC 1.1.1.94). Catalysed by glycerol-3-phosphate dehydrogenase (NAD(P)+): C2869_08755.
sn-Glycerol 3-phosphate <=> Glycerone phosphate. sn-Glycerol 3-phosphate + NADP+ <=> Glycerone phosphate + NADPH + H+ (R00844, EC 1.1.1.94). Catalysed by glycerol-3-phosphate dehydrogenase (NAD(P)+): C2869_08755.
sn-Glycerol 3-phosphate <=> Glycerol. ATP + Glycerol <=> ADP + sn-Glycerol 3-phosphate (R00847, EC 2.7.1.30). Catalysed by glycerol kinase: glpK (C2869_05530).
sn-Glycerol 3-phosphate <=> Glycerone phosphate. sn-Glycerol 3-phosphate + FAD <=> Glycerone phosphate + FADH2 (R00848, EC 1.1.5.3). Catalysed by glycerol-3-phosphate dehydrogenase: C2869_05535.
sn-Glycerol 3-phosphate <=> 1-Acyl-sn-glycerol 3-phosphate. Acyl phosphate + sn-Glycerol 3-phosphate <=> 1-Acyl-sn-glycerol 3-phosphate + Orthophosphate (R12241, EC 2.3.1.275). Catalysed by acyl phosphate:glycerol-3-phosphate acyltransferase: plsY (C2869_10730).
1-Organyl-2-lyso-sn-glycero-3-phosphocholine <=> 1-Radyl-2-acyl-sn-glycero-3-phosphocholine. 1-Radyl-2-acyl-sn-glycero-3-phosphocholine + H2O <=> 1-Organyl-2-lyso-sn-glycero-3-phosphocholine + Carboxylate (R07387, EC 3.1.1.4). Catalysed by phospholipase A1/A2: C2869_11730, C2869_16460, C2869_20065.
1,2-Diacyl-sn-glycerol <=> Phosphatidate. ATP + 1,2-Diacyl-sn-glycerol <=> ADP + Phosphatidate (R02240, EC 2.7.1.107). Catalysed by diacylglycerol kinase (ATP): C2869_08960.
N-Acetyl-D-glucosamine 6-phosphate <=> D-Glucosamine 6-phosphate. N-Acetyl-D-glucosamine 6-phosphate + H2O <=> D-Glucosamine 6-phosphate + Acetate (R02059, EC 3.5.1.25). Catalysed by N-acetylglucosamine-6-phosphate deacetylase: nagA (C2869_17285).
3-(Methylthio)propanoate <=> 1,2-Dihydroxy-5-(methylthio)pent-1-en-3-one. 1,2-Dihydroxy-5-(methylthio)pent-1-en-3-one + Oxygen <=> 3-(Methylthio)propanoate + Formate + CO (R07363, EC 1.13.11.53). Catalysed by 1,2-dihydroxy-3-keto-5-methylthiopentene dioxygenase: C2869_20160.
1-Aminocyclopropane-1-carboxylate <=> 2-Oxobutanoate. 1-Aminocyclopropane-1-carboxylate + H2O <=> 2-Oxobutanoate + Ammonia (R00997, EC 3.5.99.7). Catalysed by 1-aminocyclopropane-1-carboxylate deaminase: C2869_21540.
Phytic acid <=> D-myo-Inositol 1,2,4,5,6-pentakisphosphate. Phytic acid + H2O <=> D-myo-Inositol 1,2,4,5,6-pentakisphosphate + Orthophosphate (R03371, EC 3.1.3.8). Catalysed by 3-phytase: C2869_08135.
Lactosylceramide <=> Globotriaosylceramide. H2O + Globotriaosylceramide <=> D-Galactose + Lactosylceramide (R05961, EC 3.2.1.22). Catalysed by alpha-galactosidase: C2869_03415, C2869_05770, C2869_07570, C2869_07730.
Globotriaosylceramide <=> Globoside. H2O + Globoside <=> N-Acetyl-D-galactosamine + Globotriaosylceramide (R05963, EC 3.2.1.52). Catalysed by hexosaminidase: C2869_17270.
GM3 <=> GM2. GM2 + H2O <=> GM3 + N-Acetyl-D-galactosamine (R06004, EC 3.2.1.52). Catalysed by hexosaminidase: C2869_17270.
Pectate <=> D-Galacturonate. Pectate + H2O <=> D-Galacturonate + Pectate (R01982, EC 3.2.1.15). Catalysed by polygalacturonase: C2869_22345.
Pectate <=> 4-(4-Deoxy-alpha-D-gluc-4-enuronosyl)-D-galacturonate. Pectate <=> 4-(4-Deoxy-alpha-D-gluc-4-enuronosyl)-D-galacturonate + Pectate (R02361, EC 4.2.2.2). Catalysed by pectate lyase: C2869_21850, C2869_22030, C2869_22315, C2869_22325.
5-Dehydro-4-deoxy-D-glucuronate <=> (4S)-4,6-Dihydroxy-2,5-dioxohexanoate (R04383, EC 5.3.1.17). Catalysed by 4-deoxy-L-threo-5-hexosulose-uronate ketol-isomerase: C2869_03885, C2869_05105, C2869_06410, C2869_22140.
